# Metabolic pathways - Cupriavidus necator NH9 (part 9 of 11)
KEGG pathway cuh01100
Organism: Cupriavidus necator NH9 (Prokaryotes > Bacteria > Betaproteobacteria > Cupriavidus)
The steps and any description are KEGG's general ones. This genome's genes are matched to them by orthology.

[Further reactions]
L-Serine <=> Dehydroalanine. L-Serine <=> Dehydroalanine + H2O (R00590, EC 4.3.1.17). Catalysed by L-serine dehydratase: BJN34_19335.
L-Serine <=> 5,10-Methylenetetrahydromethanopterin. L-Serine + 5,6,7,8-Tetrahydromethanopterin <=> 5,10-Methylenetetrahydromethanopterin + Glycine + H2O (R09099, EC 2.1.2.1). Catalysed by glycine hydroxymethyltransferase: glyA.
D-Glycerate <=> 2-Hydroxy-3-oxopropanoate. D-Glycerate + NAD+ <=> 2-Hydroxy-3-oxopropanoate + NADH + H+ (R01745, EC 1.1.1.60). Catalysed by 2-hydroxy-3-oxopropionate reductase: BJN34_16055, BJN34_19235, BJN34_25860, BJN34_30750.
D-Glycerate <=> 2-Hydroxy-3-oxopropanoate. D-Glycerate + NADP+ <=> 2-Hydroxy-3-oxopropanoate + NADPH + H+ (R01747, EC 1.1.1.60). Catalysed by 2-hydroxy-3-oxopropionate reductase: BJN34_16055, BJN34_19235, BJN34_25860, BJN34_30750.
N-Acetyl-D-glucosamine <=> N-Acetyl-alpha-D-glucosamine 1-phosphate. N-Acetyl-D-glucosamine + ATP <=> N-Acetyl-alpha-D-glucosamine 1-phosphate + ADP (R08968, EC 2.7.1.162, 2.7.1.-). Catalysed by N-acetylmuramate 1-kinase: BJN34_03130.
Chitobiose <=> N-Acetyl-D-glucosamine. Chitobiose + H2O <=> 2 N-Acetyl-D-glucosamine (R00022, EC 3.2.1.52). Catalysed by beta-N-acetylhexosaminidase: BJN34_13680; hexosaminidase: BJN34_07760.
Uroporphyrinogen I <=> Coproporphyrinogen I. Uroporphyrinogen I <=> Coproporphyrinogen I + 4 CO2 (R04972, EC 4.1.1.37). Catalysed by uroporphyrinogen decarboxylase: BJN34_19390.
Heme <=> Heme O. Heme + H2O + trans,trans-Farnesyl diphosphate <=> Heme O + Diphosphate (R07411, EC 2.5.1.141). Catalysed by heme o synthase: BJN34_02220.
Heme O <=> Heme A. Heme O + H2O + 2 Acceptor <=> Heme A + 2 Reduced acceptor (R07412, EC 1.17.99.9). Catalysed by heme a synthase: BJN34_02215.
L-Proline <=> 1-Pyrroline-2-carboxylate. L-Proline + NAD+ <=> 1-Pyrroline-2-carboxylate + NADH + H+ (R01246, EC 1.5.1.1). Catalysed by 1-piperideine-2-carboxylate/1-pyrroline-2-carboxylate reductase [NAD(P)H]: BJN34_19590.
L-Proline <=> 1-Pyrroline-2-carboxylate. L-Proline + NADP+ <=> 1-Pyrroline-2-carboxylate + NADPH + H+ (R01249, EC 1.5.1.1). Catalysed by 1-piperideine-2-carboxylate/1-pyrroline-2-carboxylate reductase [NAD(P)H]: BJN34_19590.
L-Proline <=> Hydroxyproline. L-Proline + 2-Oxoglutarate + Oxygen <=> Hydroxyproline + Succinate + CO2 (R01252, EC 1.14.11.2). Catalysed by prolyl 4-hydroxylase: BJN34_17305.
Hydroxyproline <=> L-1-Pyrroline-3-hydroxy-5-carboxylate. Hydroxyproline + NAD+ <=> L-1-Pyrroline-3-hydroxy-5-carboxylate + NADH + H+ (R03291, EC 1.5.1.2). Catalysed by pyrroline-5-carboxylate reductase: BJN34_16580.
Hydroxyproline <=> L-1-Pyrroline-3-hydroxy-5-carboxylate. Hydroxyproline + NADP+ <=> L-1-Pyrroline-3-hydroxy-5-carboxylate + NADPH + H+ (R03293, EC 1.5.1.2). Catalysed by pyrroline-5-carboxylate reductase: BJN34_16580.
alpha-D-Ribose 1-phosphate <=> D-Ribose 5-phosphate (R01057, EC 5.4.2.2). Catalysed by phosphomannomutase / phosphoglucomutase: BJN34_15485.
UMP <=> UTP. UTP + H2O <=> UMP + Diphosphate (R00662, EC 3.6.1.-). Catalysed by nucleoside triphosphate pyrophosphatase: BJN34_04835; UTP pyrophosphatase: BJN34_18015.
UMP <=> Uridine. UMP + H2O <=> Uridine + Orthophosphate (R00963, EC 3.1.3.5). Catalysed by 5'-nucleotidase: BJN34_09585, BJN34_27365; 5'/3'-nucleotidase: BJN34_12120.
UMP <=> Uracil. UMP + Diphosphate <=> Uracil + 5-Phospho-alpha-D-ribose 1-diphosphate (R00966, EC 2.4.2.9). Catalysed by uracil phosphoribosyltransferase: BJN34_04875, BJN34_29805; pyrimidine operon attenuation protein / uracil phosphoribosyltransferase: BJN34_15595.
Riboflavin <=> FMN. FMN + H2O <=> Riboflavin + Orthophosphate (R00548, EC 3.1.3.2). Catalysed by acid phosphatase (class A): BJN34_27815.
Thiamin diphosphate <=> Thiamin monophosphate. Thiamin diphosphate + H2O <=> Thiamin monophosphate + Orthophosphate (R00615, EC 3.6.1.-). Catalysed by ribosome biogenesis GTPase / thiamine phosphate phosphatase: BJN34_14615.
Thiamin diphosphate <=> Thiamin triphosphate. Thiamin diphosphate + ADP <=> Thiamin triphosphate + AMP (R11319, EC 2.7.4.3). Catalysed by adenylate kinase: BJN34_03610, BJN34_36330.
1-Phosphatidyl-D-myo-inositol <=> Inositol 1-phosphate. 1-Phosphatidyl-D-myo-inositol + H2O <=> Inositol 1-phosphate + 1,2-Diacyl-sn-glycerol (R03332, EC 3.1.4.3). Catalysed by phospholipase C: BJN34_14670, BJN34_24325, BJN34_27495, BJN34_28685.
Inositol 1-phosphate <=> myo-Inositol. Inositol 1-phosphate + H2O <=> myo-Inositol + Orthophosphate (R01185, EC 3.1.3.25). Catalysed by myo-inositol-1(or 4)-monophosphatase: BJN34_06370.
Menaquinone <=> Menaquinol. Menaquinone + H+ + NADH <=> Menaquinol + NAD+ (R02964, EC 1.6.5.2). Catalysed by NAD(P)H dehydrogenase (quinone): BJN34_06695, BJN34_10295, BJN34_33145, BJN34_35445.
4-Hydroxybenzoate <=> 4-Hydroxybenzaldehyde. 4-Hydroxybenzaldehyde + NAD+ + H2O <=> 4-Hydroxybenzoate + NADH + H+ (R01293, EC 1.2.1.28). Catalysed by benzaldehyde dehydrogenase (NAD): BJN34_05890.
3,4-Dihydroxybenzoate <=> 4-Carboxy-2-hydroxymuconate semialdehyde. 3,4-Dihydroxybenzoate + Oxygen <=> 4-Carboxy-2-hydroxymuconate semialdehyde (R01632, EC 1.13.11.8). Catalysed by protocatechuate 4,5-dioxygenase, beta chain: BJN34_26380.
4-Hydroxybenzoate <=> 3,4-Dihydroxybenzoate. 4-Hydroxybenzoate + Oxygen + NADPH + H+ <=> 3,4-Dihydroxybenzoate + NADP+ + H2O (R01298, EC 1.14.13.2). Catalysed by p-hydroxybenzoate 3-monooxygenase: BJN34_33835.
2-Polyprenyl-6-methoxyphenol <=> 2-Polyprenyl-6-methoxy-1,4-benzoquinone. 2-Polyprenyl-6-methoxyphenol + Oxygen <=> 2-Polyprenyl-6-methoxy-1,4-benzoquinone + H2O (R08773, EC 1.14.13.-). Catalysed by 2-octaprenyl-6-methoxyphenol hydroxylase: BJN34_03100.
2-Polyprenyl-6-methoxy-1,4-benzoquinone <=> 2-Polyprenyl-3-methyl-6-methoxy-1,4-benzoquinone. 2-Polyprenyl-6-methoxy-1,4-benzoquinone + S-Adenosyl-L-methionine <=> 2-Polyprenyl-3-methyl-6-methoxy-1,4-benzoquinone + S-Adenosyl-L-homocysteine (R08774). Catalysed by demethylmenaquinone methyltransferase / 2-methoxy-6-polyprenyl-1,4-benzoquinol methylase: BJN34_02745.
2-Polyprenyl-3-methyl-6-methoxy-1,4-benzoquinone <=> 2-Polyprenyl-3-methyl-5-hydroxy-6-methoxy-1,4-benzoquinone. 2-Polyprenyl-3-methyl-6-methoxy-1,4-benzoquinone + Reduced acceptor + Oxygen <=> 2-Polyprenyl-3-methyl-5-hydroxy-6-methoxy-1,4-benzoquinone + Acceptor + H2O (R08775, EC 1.14.13.-). Catalysed by 3-demethoxyubiquinol 3-hydroxylase: BJN34_17590.
Links Ubiquinol and Ubiquinone. 2 Ubiquinol + Oxygen + 4 H+ <=> 2 Ubiquinone + 2 H2O + 4 H+ (R11325, EC 7.1.1.7). Catalysed by cytochrome bd ubiquinol oxidase subunit I: BJN34_25935, BJN34_27545, BJN34_30255, BJN34_31565; cytochrome bd ubiquinol oxidase subunit II: BJN34_25930, BJN34_27540, BJN34_30260, BJN34_31570.
Links Ubiquinol and Ubiquinone. 2 Ubiquinol + Oxygen + 8 H+ <=> 2 Ubiquinone + 2 H2O + 8 H+ (R11335, EC 7.1.1.3). Catalysed by cytochrome o ubiquinol oxidase subunit II: BJN34_05680, BJN34_08370, BJN34_34840; cytochrome o ubiquinol oxidase subunit I: BJN34_05685, BJN34_08365, BJN34_34835.
meso-2,6-Diaminoheptanedioate <=> UDP-N-acetylmuramoyl-L-alanyl-gamma-D-glutamyl-meso-2,6-diaminopimelate. ATP + UDP-N-acetylmuramoyl-L-alanyl-D-glutamate + meso-2,6-Diaminoheptanedioate <=> ADP + Orthophosphate + UDP-N-acetylmuramoyl-L-alanyl-gamma-D-glutamyl-meso-2,6-diaminopimelate (R02788, EC 6.3.2.13). Catalysed by UDP-N-acetylmuramoyl-L-alanyl-D-glutamate--2,6-diaminopimelate ligase: BJN34_17565.
UDP-N-acetylmuramoyl-L-alanyl-gamma-D-glutamyl-meso-2,6-diaminopimelate <=> UDP-N-acetylmuramoyl-L-alanyl-D-glutamyl-6-carboxy-L-lysyl-D-alanyl-D-alanine. ATP + UDP-N-acetylmuramoyl-L-alanyl-gamma-D-glutamyl-meso-2,6-diaminopimelate + D-Alanyl-D-alanine <=> ADP + Orthophosphate + UDP-N-acetylmuramoyl-L-alanyl-D-glutamyl-6-carboxy-L-lysyl-D-alanyl-D-alanine (R04617, EC 6.3.2.10). Catalysed by UDP-N-acetylmuramoyl-tripeptide--D-alanyl-D-alanine ligase: BJN34_17560.
UDP-N-acetylmuramoyl-L-alanyl-D-glutamyl-6-carboxy-L-lysyl-D-alanyl-D-alanine <=> Undecaprenyl-diphospho-N-acetylmuramoyl-L-alanyl-D-glutamyl-meso-2,6-diaminopimeloyl-D-alanyl-D-alanine. UDP-N-acetylmuramoyl-L-alanyl-D-glutamyl-6-carboxy-L-lysyl-D-alanyl-D-alanine + di-trans,poly-cis-Undecaprenyl phosphate <=> UMP + Undecaprenyl-diphospho-N-acetylmuramoyl-L-alanyl-D-glutamyl-meso-2,6-diaminopimeloyl-D-alanyl-D-alanine (R05630, EC 2.7.8.13). Catalysed by phospho-N-acetylmuramoyl-pentapeptide-transferase: BJN34_17555.
Undecaprenyl-diphospho-N-acetylmuramoyl-L-alanyl-D-glutamyl-meso-2,6-diaminopimeloyl-D-alanyl-D-alanine <=> Undecaprenyl-diphospho-N-acetylmuramoyl-(N-acetylglucosamine)-L-alanyl-D-glutamyl-meso-2,6-diaminopimeloyl-D-alanyl-D-alanine. Undecaprenyl-diphospho-N-acetylmuramoyl-L-alanyl-D-glutamyl-meso-2,6-diaminopimeloyl-D-alanyl-D-alanine + UDP-N-acetyl-alpha-D-glucosamine <=> Undecaprenyl-diphospho-N-acetylmuramoyl-(N-acetylglucosamine)-L-alanyl-D-glutamyl-meso-2,6-diaminopimeloyl-D-alanyl-D-alanine + UDP (R05032, EC 2.4.1.227). Catalysed by UDP-N-acetylglucosamine--N-acetylmuramyl-(pentapeptide) pyrophosphoryl-undecaprenol N-acetylglucosamine transferase: BJN34_17540.
alpha,alpha-Trehalose <=> D-Glucose. alpha,alpha-Trehalose + H2O <=> 2 D-Glucose (R00010, EC 3.2.1.28). Catalysed by alpha,alpha-trehalase: treF (BJN34_33125).
UDP-glucose <=> alpha,alpha'-Trehalose 6-phosphate. UDP-glucose + alpha-D-Glucose 6-phosphate <=> UDP + alpha,alpha'-Trehalose 6-phosphate (R02737, EC 2.4.1.15). Catalysed by trehalose 6-phosphate synthase: BJN34_02665.
alpha,alpha'-Trehalose 6-phosphate <=> alpha,alpha-Trehalose. alpha,alpha'-Trehalose 6-phosphate + H2O <=> alpha,alpha-Trehalose + Orthophosphate (R02778, EC 3.1.3.12). Catalysed by trehalose 6-phosphate phosphatase: BJN34_02655.
UDP-glucose <=> Cellulose. UDP-glucose + Cellulose <=> UDP + Cellulose (R02889, EC 2.4.1.12). Catalysed by cellulose synthase (UDP-forming): BJN34_24610.
Cellobiose <=> D-Glucose. Cellobiose + H2O <=> 2 D-Glucose (R00306, EC 3.2.1.21). Catalysed by beta-glucosidase: BJN34_30765.
Cellodextrin <=> Cellobiose. Cellodextrin + (n-2) H2O <=> (n-2) D-Glucose + Cellobiose (R02887, EC 3.2.1.21). Catalysed by beta-glucosidase: BJN34_30765.
beta-D-Glucoside <=> D-Glucose. beta-D-Glucoside + H2O <=> D-Glucose + ROH (R03527, EC 3.2.1.21). Catalysed by beta-glucosidase: BJN34_30765.
D-Glucuronolactone <=> D-Glucarate. D-Glucuronolactone + NAD+ + 2 H2O <=> D-Glucarate + NADH + H+ (R02957, EC 1.2.1.3). Catalysed by aldehyde dehydrogenase (NAD+): BJN34_04215, BJN34_10135, BJN34_16080, BJN34_20190, BJN34_29530, BJN34_31670, BJN34_32995, BJN34_35430, BJN34_35700, BJN34_35750, BJN34_35755, BJN34_36030.
D-Glucarate <=> 5-Dehydro-4-deoxy-D-glucarate. D-Glucarate <=> 5-Dehydro-4-deoxy-D-glucarate + H2O (R02752, EC 4.2.1.40). Catalysed by glucarate dehydratase: BJN34_30810.
5-Dehydro-4-deoxy-D-glucarate <=> 2,5-Dioxopentanoate. 5-Dehydro-4-deoxy-D-glucarate <=> 2,5-Dioxopentanoate + H2O + CO2 (R02279, EC 4.2.1.41). Catalysed by 5-dehydro-4-deoxyglucarate dehydratase: BJN34_30820.
D-Glucarate <=> 2-Dehydro-3-deoxy-D-glucarate. D-Glucarate <=> 2-Dehydro-3-deoxy-D-glucarate + H2O (R08056, EC 4.2.1.40). Catalysed by glucarate dehydratase: BJN34_30810.
L-Gulonate <=> D-Fructuronate. L-Gulonate + NAD+ <=> D-Fructuronate + NADH + H+ (R10848, EC 1.1.1.380). Catalysed by L-gulonate 5-dehydrogenase: BJN34_10215.
L-Lyxonate <=> 2-Dehydro-3-deoxy-L-arabinonate. L-Lyxonate <=> 2-Dehydro-3-deoxy-L-arabinonate + H2O (R12761, EC 4.2.1.176). Catalysed by L-lyxonate dehydratase: BJN34_21110.
2-Dehydro-3-deoxy-L-arabinonate <=> 2,5-Dioxopentanoate. 2-Dehydro-3-deoxy-L-arabinonate <=> 2,5-Dioxopentanoate + H2O (R02278, EC 4.2.1.43). Catalysed by 2-keto-3-deoxy-L-arabinonate dehydratase: BJN34_21090.
O-Succinyl-L-homoserine <=> L-Homocysteine. O-Succinyl-L-homoserine + Hydrogen sulfide <=> L-Homocysteine + Succinate (R01288, EC 2.5.1.-). Catalysed by O-succinylhomoserine sulfhydrylase: BJN34_11435, BJN34_13965.
Toluate <=> cis-1,2-Dihydroxy-4-methylcyclohexa-3,5-diene-1-carboxylate. Toluate + Oxygen + NADPH + H+ <=> cis-1,2-Dihydroxy-4-methylcyclohexa-3,5-diene-1-carboxylate + NADP+ (R05291, EC 1.14.12.-). Catalysed by benzoate/toluate 1,2-dioxygenase subunit alpha: benA; benzoate/toluate 1,2-dioxygenase subunit beta: benB; benzoate/toluate 1,2-dioxygenase reductase component: benC.
cis-1,2-Dihydroxy-4-methylcyclohexa-3,5-diene-1-carboxylate <=> 4-Methylcatechol. cis-1,2-Dihydroxy-4-methylcyclohexa-3,5-diene-1-carboxylate + NADP+ <=> 4-Methylcatechol + CO2 + NADPH + H+ (R05293, EC 1.3.1.67). Catalysed by dihydroxycyclohexadiene carboxylate dehydrogenase: benD.
Indole-3-acetaldehyde <=> Indole-3-acetate. Indole-3-acetaldehyde + NAD+ + H2O <=> Indole-3-acetate + NADH + H+ (R02678, EC 1.2.1.3). Catalysed by aldehyde dehydrogenase (NAD+): BJN34_04215, BJN34_10135, BJN34_16080, BJN34_20190, BJN34_29530, BJN34_31670, BJN34_32995, BJN34_35430, BJN34_35700, BJN34_35750, BJN34_35755, BJN34_36030.
(Indol-3-yl)acetamide <=> Indole-3-acetate. (Indol-3-yl)acetamide + H2O <=> Indole-3-acetate + Ammonia (R03096, EC 3.5.1.4). Catalysed by amidase: BJN34_07485, BJN34_08775, BJN34_23735, BJN34_27520, BJN34_30640, BJN34_33905, BJN34_34230.
(Indol-3-yl)acetamide <=> 3-Indoleacetonitrile. (Indol-3-yl)acetamide <=> 3-Indoleacetonitrile + H2O (R04020, EC 4.2.1.84). Catalysed by nitrile hydratase subunit alpha: BJN34_31490; nitrile hydratase subunit beta: BJN34_31495.
Benzoyl-CoA <=> Benzoate. ATP + Benzoate + CoA <=> AMP + Diphosphate + Benzoyl-CoA (R01422, EC 6.2.1.25). Catalysed by benzoate-CoA ligase: BJN34_07200, BJN34_32120.
4-Hydroxybenzoyl-CoA <=> 4-Hydroxybenzoate. 4-Hydroxybenzoyl-CoA + H2O <=> 4-Hydroxybenzoate + CoA (R01301, EC 3.1.2.23). Catalysed by 4-hydroxybenzoyl-CoA thioesterase: BJN34_13170, BJN34_23985, BJN34_29265.
Phenylacetyl-CoA <=> Phenylacetic acid. Phenylacetyl-CoA + H2O <=> Phenylacetic acid + CoA (R09840, EC 3.1.2.-). Catalysed by acyl-CoA thioesterase: BJN34_17735.
3-Oxoadipyl-CoA <=> 3-Oxoadipate. Succinyl-CoA + 3-Oxoadipate <=> Succinate + 3-Oxoadipyl-CoA (R02990, EC 2.8.3.6). Catalysed by 3-oxoadipate CoA-transferase, alpha subunit: BJN34_21015; 3-oxoadipate CoA-transferase, beta subunit: BJN34_21020.
3-Oxoadipate <=> 2-Maleylacetate. 3-Oxoadipate + NAD+ <=> 2-Maleylacetate + NADH + H+ (R02988, EC 1.3.1.32). Catalysed by maleylacetate reductase: BJN34_26020, BJN34_28985, BJN34_30315, cbnD.
3-Oxoadipate <=> 2-Maleylacetate. 3-Oxoadipate + NADP+ <=> 2-Maleylacetate + NADPH + H+ (R02989, EC 1.3.1.32). Catalysed by maleylacetate reductase: BJN34_26020, BJN34_28985, BJN34_30315, cbnD.
3,4-Dihydroxyphenylacetaldehyde <=> 3,4-Dihydroxyphenylacetate. 3,4-Dihydroxyphenylacetaldehyde + NAD+ + H2O <=> 3,4-Dihydroxyphenylacetate + NADH + H+ (R03300, EC 1.2.1.39). Catalysed by phenylacetaldehyde dehydrogenase: BJN34_09315, BJN34_23740.
L-Formylkynurenine <=> Formylanthranilate. L-Formylkynurenine + H2O <=> Formylanthranilate + L-Alanine (R03936, EC 3.7.1.3). Catalysed by kynureninase: BJN34_15160.
Formylanthranilate <=> Anthranilate. Formylanthranilate + H2O <=> Formate + Anthranilate (R00988, EC 3.5.1.9). Catalysed by arylformamidase: BJN34_16060; arylformamidase: BJN34_15155.
Anthranilate <=> L-Kynurenine. L-Kynurenine + H2O <=> Anthranilate + L-Alanine (R00987, EC 3.7.1.3). Catalysed by kynureninase: BJN34_15160.
3-Hydroxyanthranilate <=> Cinnavalininate. 2 3-Hydroxyanthranilate + 4 Oxygen <=> Cinnavalininate + 2 Superoxide + 2 Hydrogen peroxide + 2 H+ (R02670, EC 1.11.1.21). Catalysed by catalase-peroxidase: BJN34_14945.
Nicotinate D-ribonucleotide <=> Nicotinate. Nicotinate D-ribonucleotide + Diphosphate + ADP + Orthophosphate <=> Nicotinate + 5-Phospho-alpha-D-ribose 1-diphosphate + ATP + H2O + H+ (R01724, EC 6.3.4.21). Catalysed by nicotinate phosphoribosyltransferase: BJN34_13870.
Nicotinate <=> Nicotinamide. Nicotinamide + H2O <=> Nicotinate + Ammonia (R01268, EC 3.5.1.19). Catalysed by nicotinamidase/pyrazinamidase: BJN34_07710.
Nicotinate D-ribonucleotide <=> Nicotinate D-ribonucleoside. Nicotinate D-ribonucleotide + H2O <=> Nicotinate D-ribonucleoside + Orthophosphate (R03346, EC 3.1.3.5). Catalysed by 5'-nucleotidase: BJN34_09585, BJN34_27365; 5'/3'-nucleotidase: BJN34_12120.
NAD+ <=> NADP+. ATP + NAD+ <=> ADP + NADP+ (R00104, EC 2.7.1.23). Catalysed by NAD+ kinase: BJN34_05975.
NAD+ <=> Nicotinamide. NAD+ + Histone N6-acetyl-L-lysine + H2O <=> Nicotinamide + Histone-L-lysine + O-Acetyl-ADP-ribose + H+ (R10633, EC 2.3.1.286). Catalysed by NAD-dependent protein deacetylase/lipoamidase: BJN34_11965.
NAD+ <=> Nicotinamide. NAD+ + Protein N6-acetyl-L-lysine + H2O <=> Nicotinamide + Protein lysine + O-Acetyl-ADP-ribose + H+ (R10634, EC 2.3.1.286). Catalysed by NAD-dependent protein deacetylase/lipoamidase: BJN34_11965.
NAD+ <=> NADP+. NADPH + NAD+ + H+ <=> NADP+ + NADH + H+ (R13176, EC 7.1.1.1). Catalysed by proton-translocating NAD(P)+ transhydrogenase subunit alpha: BJN34_08440, BJN34_08445, BJN34_13255, BJN34_13260, BJN34_16690, BJN34_16700, BJN34_23095, BJN34_23100, BJN34_30145; proton-translocating NAD(P)+ transhydrogenase subunit beta: BJN34_08450, BJN34_13250, BJN34_16705, BJN34_23105, pntB (BJN34_30140).
dGDP <=> dGTP. dGTP + Pyruvate <=> dGDP + Phosphoenolpyruvate (R01858, EC 2.7.1.40). Catalysed by pyruvate kinase: BJN34_03420, BJN34_10910, BJN34_19245, BJN34_31365.
dGDP <=> dGMP. ATP + dGMP <=> ADP + dGDP (R02090, EC 2.7.4.8). Catalysed by guanylate kinase: BJN34_05085.
dCDP <=> dCMP. ATP + dCMP <=> ADP + dCDP (R01665, EC 2.7.4.25). Catalysed by CMP/dCMP kinase: BJN34_04490.
4-Methyl-2-oxopentanoate <=> L-Leucine. L-Leucine + H2O + NAD+ <=> 4-Methyl-2-oxopentanoate + Ammonia + NADH + H+ (R01088, EC 1.4.1.9). Catalysed by leucine dehydrogenase: BJN34_24955.
Links Enzyme N6-(lipoyl)lysine + 4-Methyl-2-oxopentanoate and [Dihydrolipoyllysine-residue (2-methylpropanoyl)transferase] S-(3-methylbutanoyl)dihydrolipoyllysine. 4-Methyl-2-oxopentanoate + Enzyme N6-(lipoyl)lysine <=> [Dihydrolipoyllysine-residue (2-methylpropanoyl)transferase] S-(3-methylbutanoyl)dihydrolipoyllysine + CO2 (R01702, EC 1.2.4.4). Catalysed by 2-oxoisovalerate dehydrogenase E1 component subunit alpha: BJN34_33635; 2-oxoisovalerate dehydrogenase E1 component subunit beta: BJN34_33640.
L-Alanine <=> L-Aspartate. L-Aspartate <=> L-Alanine + CO2 (R00397, EC 4.1.1.12). Catalysed by aspartate 4-decarboxylase: BJN34_16100.
L-Alanine <=> D-Alanine (R00401, EC 5.1.1.1). Catalysed by alanine racemase: BJN34_10740.
(1R,6S)-1,6-Dihydroxycyclohexa-2,4-diene-1-carboxylate <=> Benzoate. Benzoate + NADPH + H+ + Oxygen <=> (1R,6S)-1,6-Dihydroxycyclohexa-2,4-diene-1-carboxylate + NADP+ (R05622, EC 1.14.12.10). Catalysed by benzoate/toluate 1,2-dioxygenase subunit alpha: benA; benzoate/toluate 1,2-dioxygenase subunit beta: benB; benzoate/toluate 1,2-dioxygenase reductase component: benC.
Formate <=> CO2. Formate + NAD+ <=> H+ + CO2 + NADH (R00519, EC 1.17.1.9). Catalysed by formate dehydrogenase: BJN34_25960; formate dehydrogenase major subunit: BJN34_03685, BJN34_15715, BJN34_30070; formate dehydrogenase iron-sulfur subunit: BJN34_03680, BJN34_15710, BJN34_31340; formate dehydrogenase subunit delta: BJN34_03695; formate dehydrogenase subunit gamma: BJN34_03675, BJN34_15700, BJN34_31345; formate dehydrogenase beta subunit: BJN34_30075.
Formyl-CoA <=> Oxalyl-CoA. Oxalyl-CoA <=> Formyl-CoA + CO2 (R01908, EC 4.1.1.8). Catalysed by oxalyl-CoA decarboxylase: BJN34_30130.
Formyl-CoA + Oxalate <=> Oxalyl-CoA + Formate. Formyl-CoA + Oxalate <=> Formate + Oxalyl-CoA (R07290, EC 2.8.3.16). Catalysed by formyl-CoA transferase: BJN34_30125, BJN34_30155.
4-Guanidinobutanamide <=> 4-Guanidinobutanoate. 4-Guanidinobutanamide + H2O <=> 4-Guanidinobutanoate + Ammonia (R03180, EC 3.5.1.4). Catalysed by amidase: BJN34_07485, BJN34_08775, BJN34_23735, BJN34_27520, BJN34_30640, BJN34_33905, BJN34_34230.
4-Guanidinobutanoate <=> 4-Aminobutanoate. 4-Guanidinobutanoate + H2O <=> 4-Aminobutanoate + Urea (R01990, EC 3.5.3.7). Catalysed by guanidinobutyrase: BJN34_34530.
L-Arginine <=> D-Arginine (R00567, EC 5.1.1.10). Catalysed by amino-acid racemase: BJN34_25560.
D-Arginine <=> 5-Guanidino-2-oxopentanoate. D-Arginine + 2-Oxo acid <=> 5-Guanidino-2-oxopentanoate + D-Amino acid (R02924, EC 2.6.1.21). Catalysed by D-alanine transaminase: BJN34_13510.
Indole <=> L-Tryptophan. L-Serine + Indole <=> L-Tryptophan + H2O (R00674, EC 4.2.1.20). Catalysed by tryptophan synthase alpha chain: BJN34_13995; tryptophan synthase beta chain: BJN34_14005.
Pyridoxal phosphate <=> Pyridoxamine phosphate. Pyridoxamine phosphate + H2O + Oxygen <=> Pyridoxal phosphate + Ammonia + Hydrogen peroxide (R00277, EC 1.4.3.5). Catalysed by pyridoxamine 5'-phosphate oxidase: BJN34_15100.
D-Gluconic acid <=> D-Glucono-1,5-lactone. D-Glucono-1,5-lactone + H2O <=> D-Gluconic acid (R01519, EC 3.1.1.17). Catalysed by gluconolactonase: BJN34_0270.
D-Glucono-1,5-lactone <=> D-Glucose. D-Glucose + Quinone <=> D-Glucono-1,5-lactone + Hydroquinone (R00305, EC 1.1.5.9). Catalysed by glucose dehydrogenase: BJN34_30875.
D-Glucono-1,5-lactone <=> beta-D-Glucose. beta-D-Glucose + NAD+ <=> D-Glucono-1,5-lactone + NADH + H+ (R01520, EC 1.1.1.47). Catalysed by glucose 1-dehydrogenase: BJN34_22615.
D-Glucono-1,5-lactone <=> beta-D-Glucose. beta-D-Glucose + NADP+ <=> D-Glucono-1,5-lactone + NADPH + H+ (R01521, EC 1.1.1.47). Catalysed by glucose 1-dehydrogenase: BJN34_22615.
D-Gluconic acid <=> 6-Phospho-D-gluconate. ATP + D-Gluconic acid <=> ADP + 6-Phospho-D-gluconate (R01737, EC 2.7.1.12). Catalysed by gluconokinase: BJN34_06215.
O-Phospho-L-serine <=> L-Cysteine. O-Phospho-L-serine + Hydrogen sulfide <=> L-Cysteine + Orthophosphate (R07274, EC 2.5.1.47). Catalysed by cysteine synthase: BJN34_10070, BJN34_34205.
Tryptamine <=> Indole-3-acetaldehyde. Tryptamine + H2O + Oxygen <=> Indole-3-acetaldehyde + Ammonia + Hydrogen peroxide (R02173, EC 1.4.3.4). Catalysed by monoamine oxidase: BJN34_13275, BJN34_13320.
Androstenedione <=> Androsta-1,4-diene-3,17-dione. Androstenedione + Acceptor <=> Androsta-1,4-diene-3,17-dione + Reduced acceptor (R09884, EC 1.3.99.4). Catalysed by 3-oxosteroid 1-dehydrogenase: BJN34_30940.
Androsta-1,4-diene-3,17-dione <=> 9alpha-Hydroxyandrosta-1,4-diene-3,17-dione. Androsta-1,4-diene-3,17-dione + 2 Reduced ferredoxin + 2 H+ + Oxygen <=> 9alpha-Hydroxyandrosta-1,4-diene-3,17-dione + 2 Oxidized ferredoxin + H2O (R09860, EC 1.14.15.30). Catalysed by 3-ketosteroid 9alpha-monooxygenase subunit A: BJN34_31150; 3-ketosteroid 9alpha-monooxygenase subunit B: BJN34_30925.
3-Hydroxy-9,10-secoandrosta-1,3,5(10)-triene-9,17-dione <=> 3,4-Dihydroxy-9,10-secoandrosta-1,3,5(10)-triene-9,17-dione. 3-Hydroxy-9,10-secoandrosta-1,3,5(10)-triene-9,17-dione + Reduced FMN + Oxygen <=> 3,4-Dihydroxy-9,10-secoandrosta-1,3,5(10)-triene-9,17-dione + FMN + H2O (R09819, EC 1.14.14.12). Catalysed by 3-hydroxy-9,10-secoandrosta-1,3,5(10)-triene-9,17-dione monooxygenase: BJN34_30945; 3-hydroxy-9,10-secoandrosta-1,3,5(10)-triene-9,17-dione monooxygenase reductase component: BJN34_30950, BJN34_36040.
3,4-Dihydroxy-9,10-secoandrosta-1,3,5(10)-triene-9,17-dione <=> 3-Hydroxy-5,9,17-trioxo-4,5:9,10-disecoandrosta-1(10),2-dien-4-oate. 3,4-Dihydroxy-9,10-secoandrosta-1,3,5(10)-triene-9,17-dione + Oxygen <=> 3-Hydroxy-5,9,17-trioxo-4,5:9,10-disecoandrosta-1(10),2-dien-4-oate (R04597, EC 1.13.11.25). Catalysed by 3,4-dihydroxy-9,10-secoandrosta-1,3,5(10)-triene-9,17-dione 4,5-dioxygenase: BJN34_30715.
3-Hydroxy-5,9,17-trioxo-4,5:9,10-disecoandrosta-1(10),2-dien-4-oate <=> 3-[(3aS,4S,7aS)-7a-Methyl-1,5-dioxo-octahydro-1H-inden-4-yl]propanoate. 3-Hydroxy-5,9,17-trioxo-4,5:9,10-disecoandrosta-1(10),2-dien-4-oate + H2O <=> 3-[(3aS,4S,7aS)-7a-Methyl-1,5-dioxo-octahydro-1H-inden-4-yl]propanoate + (2Z,4Z)-2-Hydroxyhexa-2,4-dienoate (R09883, EC 3.7.1.17). Catalysed by 4,5:9,10-diseco-3-hydroxy-5,9,17-trioxoandrosta-1(10),2-diene-4-oate hydrolase: BJN34_30955.
3-[(3aS,4S,7aS)-7a-Methyl-1,5-dioxo-octahydro-1H-inden-4-yl]propanoate <=> 3-[(3aS,4S,7aS)-7a-Methyl-1,5-dioxo-octahydro-1H-inden-4-yl]propanoyl-CoA. ATP + 3-[(3aS,4S,7aS)-7a-Methyl-1,5-dioxo-octahydro-1H-inden-4-yl]propanoate + CoA <=> AMP + Diphosphate + 3-[(3aS,4S,7aS)-7a-Methyl-1,5-dioxo-octahydro-1H-inden-4-yl]propanoyl-CoA (R10769, EC 6.2.1.41). Catalysed by HIP---CoA ligase: BJN34_30920.
Thymine <=> Thymidine. Thymidine + Orthophosphate <=> Thymine + 2-Deoxy-D-ribose 1-phosphate (R01570, EC 2.4.2.2, 2.4.2.4). Catalysed by thymidine phosphorylase: BJN34_24410; purine/pyrimidine-nucleoside phosphorylase: BJN34_16360.
dTTP <=> dTMP. dTTP + H2O <=> dTMP + Diphosphate (R11323, EC 3.6.1.-). Catalysed by nucleoside triphosphate pyrophosphatase: BJN34_04835.
Thymidine <=> dTMP. dTMP + H2O <=> Thymidine + Orthophosphate (R01569, EC 3.1.3.5). Catalysed by 5'-nucleotidase: BJN34_09585, BJN34_27365; 5'/3'-nucleotidase: BJN34_12120.
Toluene <=> 4-Cresol. Toluene + NADH + H+ + Oxygen <=> 4-Cresol + NAD+ + H2O (R05666, EC 1.14.13.236). Catalysed by toluene monooxygenase system ferredoxin subunit: BJN34_22335; toluene monooxygenase electron transfer component: BJN34_09360, BJN34_22330.
7,8-Diaminononanoate <=> 8-Amino-7-(carboxyamino)nonanoate. 7,8-Diaminononanoate + CO2 <=> 8-Amino-7-(carboxyamino)nonanoate (R12933, EC 6.3.3.3). Catalysed by dethiobiotin synthetase: BJN34_00825.
Pimeloyl-CoA <=> 6-Carboxyhex-2-enoyl-CoA. Pimeloyl-CoA + NAD+ <=> 6-Carboxyhex-2-enoyl-CoA + NADH + H+ (R05311, EC 1.3.1.62). Catalysed by pimeloyl-CoA dehydrogenase large subunit: BJN34_05660, BJN34_24670; pimeloyl-CoA dehydrogenase small subunit: BJN34_24665, BJN34_24965.
3-Hydroxypimeloyl-CoA <=> 3-Oxopimeloyl-CoA. 3-Hydroxypimeloyl-CoA + NAD+ <=> 3-Oxopimeloyl-CoA + NADH + H+ (R05305, EC 1.1.1.35). Catalysed by 3-hydroxyacyl-CoA dehydrogenase: BJN34_02830, BJN34_07705, BJN34_35610.
3-Oxopimeloyl-CoA <=> Glutaryl-CoA. 3-Oxopimeloyl-CoA + CoA <=> Glutaryl-CoA + Acetyl-CoA (R05586, EC 2.3.1.16). Catalysed by acetyl-CoA acyltransferase: BJN34_07715, BJN34_25000, BJN34_30655, BJN34_30675, BJN34_02835, BJN34_10010.
Biotin <=> Biotinyl-5'-AMP. ATP + Biotin <=> Diphosphate + Biotinyl-5'-AMP (R01074, EC 6.3.4.15). Catalysed by BirA family transcriptional regulator, biotin operon repressor / biotin---[acetyl-CoA-carboxylase] ligase: BJN34_00590.
Biotinyl-5'-AMP <=> Holo-[carboxylase]. Biotinyl-5'-AMP + Apo-[carboxylase] <=> AMP + Holo-[carboxylase] (R05145, EC 6.3.4.15). Catalysed by BirA family transcriptional regulator, biotin operon repressor / biotin---[acetyl-CoA-carboxylase] ligase: BJN34_00590.
(S)-Allantoin <=> (R)(-)-Allantoin (R03925, EC 5.1.99.3). Catalysed by allantoin racemase: BJN34_16420.
Allantoate <=> (S)-Ureidoglycine. Allantoate + H2O <=> (S)-Ureidoglycine + Ammonia + CO2 (R02423, EC 3.5.3.9). Catalysed by allantoate deiminase: BJN34_19160.
Urea <=> Urea-1-carboxylate. ATP + Urea + HCO3- <=> ADP + Orthophosphate + Urea-1-carboxylate (R00774, EC 6.3.4.6). Catalysed by urea/guanidine carboxylase: BJN34_25145.
Urea-1-carboxylate <=> CO2. Urea-1-carboxylate + H2O <=> 2 CO2 + 2 Ammonia (R00005, EC 3.5.1.54). Catalysed by allophanate hydrolase: BJN34_25140.
Urea <=> HCO3-. Urea + 2 H2O <=> HCO3- + 2 Ammonia (R13420, EC 3.5.1.5). Catalysed by urease subunit alpha: BJN34_05745; urease subunit beta: BJN34_05740; urease subunit gamma: BJN34_05730.
HCO3- <=> CO2. HCO3- + H+ <=> CO2 + H2O (R10092, EC 4.2.1.1). Catalysed by carbonic anhydrase: BJN34_00760; carbonic anhydrase: BJN34_34280.
alpha-Maltose 1-phosphate <=> Amylose. alpha-Maltose 1-phosphate + Amylose(n) <=> Orthophosphate + Amylose(n+2) (R09994, EC 2.4.99.16). Catalysed by starch synthase (maltosyl-transferring): BJN34_29615.
Starch <=> Dextrin. Starch <=> Dextrin + Maltose (R02112, EC 3.2.1.1). Catalysed by maltose alpha-D-glucosyltransferase / alpha-amylase: BJN34_29620.
Maltodextrin <=> Maltose. Maltodextrin + H2O <=> Maltose (R11262, EC 3.2.1.1). Catalysed by maltose alpha-D-glucosyltransferase / alpha-amylase: BJN34_29620.
Maltose <=> alpha,alpha-Trehalose (R01557, EC 5.4.99.16). Catalysed by maltose alpha-D-glucosyltransferase / alpha-amylase: BJN34_29620.
